Cardiolipin Biosynthesis CL(10:0/i-15:0/19:0/22:0) (SMP0181461)

Organism: Homo sapiens
Category: Metabolic

Description:
Cardiolipin (CL) is an important component of the inner mitochondrial membrane where it constitutes about 20% of the total lipid composition. It is essential for the optimal function of numerous enzymes that are involved in mitochondrial energy metabolism (Wikipedia). Cardiolipin biosynthesis occurs mainly in the mitochondria, but there also exists an alternative synthesis route for CDP-diacylglycerol that takes place in the endoplasmic reticulum. This second route may supplement this pathway. All membrane-localized enzymes are coloured dark green in the image. First, dihydroxyacetone phosphate (or glycerone phosphate) from glycolysis is used by the cytosolic enzyme glycerol-3-phosphate dehydrogenase [NAD(+)] to synthesize sn-glycerol 3-phosphate. Second, the mitochondrial outer membrane enzyme glycerol-3-phosphate acyltransferase esterifies an acyl-group to the sn-1 position of sn-glycerol 3-phosphate to form 1-acyl-sn-glycerol 3-phosphate (lysophosphatidic acid or LPA). Third, the enzyme 1-acyl-sn-glycerol-3-phosphate acyltransferase converts LPA into phosphatidic acid (PA or 1,2-diacyl-sn-glycerol 3-phosphate) by esterifying an acyl-group to the sn-2 position of the glycerol backbone. PA is then transferred to the inner mitochondrial membrane to continue cardiolipin synthesis. Fourth, magnesium-dependent phosphatidate cytidylyltransferase catalyzes the conversion of PA into CDP-diacylglycerol. Fifth, CDP-diacylglycerol--glycerol-3-phosphate 3-phosphatidyltransferase synthesizes phosphatidylglycerophosphate (PGP). Sixth, phosphatidylglycerophosphatase and protein-tyrosine phosphatase dephosphorylates PGP to form phosphatidylglycerol (PG). Last, cardiolipin synthase catalyzes the synthesis of cardiolipin by transferring a phosphatidyl group from a second CDP-diacylglycerol to PG. It requires a divalent metal cation cofactor.

References:
PMID 16678169, PMID 21173190, PMID 22409430, PMID 16460752, PMID 24549054, PMID 7772607, PMID 14702039, PMID 17974005